Valine, leucine and isoleucine degradation in Alteromonas macleodii (strain English Channel 673)
Subsystem of Path2Models BMID000000142531, a genome-scale metabolic model of Alteromonas macleodii (strain English Channel 673). It holds 29 reactions and 26 genes.
The model assigns no subsystems; reactions are grouped by the KEGG pathway of their KEGG reaction, so a group may be only a fragment of its pathway. Arrows are two-way because the pipeline did not curate directions.

reaction | equation | compartment | EC | gene rule | PMID
MNXR3946_i: succinyl-CoA:acetoacetate CoA-transferase | acetoacetate + succinyl-CoA(5-) <-> acetoacetyl-CoA(4-) + succinate(2-) | intracellular | 2.8.3.5 | AMEC673_09715 or AMEC673_09720 | -
MNXR341_i: Acetyl-CoA:acetyl-CoA C-acetyltransferase | CoA + acetoacetyl-CoA(4-) <-> 2 acetyl-CoA(4-) | intracellular | 2.3.1.16, 2.3.1.9 | AMEC673_07695 or AMEC673_08090 | -
MNXR2984_i: (S)-3-hydroxy-3-methylglutaryl-CoA acetoacetate-lyase (acetyl-CoA-forming) | acetoacetate + acetyl-CoA(4-) <-> (3S)-3-hydroxy-3-methylglutaryl-CoA(5-) | intracellular | 4.1.3.4 | AMEC673_07665 | -
MNXR31881_i: (S)-3-Hydroxy-3-methylglutaryl-CoA hydro-lyase (trans-3-methylglutaconyl-CoA-forming) | H2O + 3-methylglutaconyl-CoA <-> (3S)-3-hydroxy-3-methylglutaryl-CoA(5-) | intracellular | 4.2.1.18 | AMEC673_07675 | -
MNXR35990_i: 3-Methylcrotonoyl-CoA:carbon-dioxide ligase (ADP-forming) | H(+) + ADP + phosphate + 3-methylglutaconyl-CoA <-> ATP + 3-methylbut-2-enoyl-CoA + bicarbonate | intracellular | 6.4.1.4 | AMEC673_07670 or AMEC673_07680 | -
MNXR5605_i: 3-Hydroxyisopentyl-CoA hydro-lyase | H2O + 3-methylbut-2-enoyl-CoA <-> 3-hydroxyisovaleryl-CoA | intracellular | 4.2.1.17 | AMEC673_02395 or AMEC673_05875 or AMEC673_12185 or AMEC673_13715 | -
MNXR54968_i: 3-methylbutanoyl-CoA:(acceptor) 2,3-oxidoreductase | H(+) + isovaleryl-CoA + FAD <-> H(+) + FADH2 + 3-methylbut-2-enoyl-CoA | intracellular | 1.3.8.4, 1.3.8.7, 1.3.99.10, 1.3.99.3 | AMEC673_07685 | -
MNXR1873_i: (2S,3S)-3-Hydroxy-2-methylbutanoyl-CoA hydro-liase | H2O + 2-methylbut-2-enoyl-CoA <-> (2S,3S)-3-hydroxy-2-methylbutanoyl-CoA(4-) | intracellular | 4.2.1.17 | AMEC673_02395 or AMEC673_05875 or AMEC673_12185 or AMEC673_13715 | -
MNXR2909_i: (2S,3S)-3-hydroxy-2-methylbutanoyl-CoA:NAD+ oxidoreductase | H(+) + NADH(2-) + 2-methylacetoacetyl-CoA(4-) <-> (2S,3S)-3-hydroxy-2-methylbutanoyl-CoA(4-) + NAD(+) | intracellular | 1.1.1.178, 1.1.1.35 | AMEC673_02395 or AMEC673_05875 | -
MNXR60456_i: enzyme N6-(dihydrolipoyl)lysine:NAD+ oxidoreductase | H(+) + NADH(2-) + Enzyme N6-(lipoyl)lysine <-> dihydrolipoylprotein + NAD(+) | intracellular | 1.8.1.4 | AMEC673_14340 or AMEC673_09435 or AMEC673_09440 or AMEC673_09775 or AMEC673_09780 or AMEC673_09785 or AMEC673_14345 or AMEC673_14350 | -
MNXR59455_i: (S)-2-methylbutanoyl-CoA:enzyme N6-(dihydrolipoyl)lysine S-(2-methylbutanoyl)transferase | dihydrolipoylprotein + 2-methylbutanoyl-CoA <-> CoA + [Dihydrolipoyllysine-residue (2-methylpropanoyl)transferase] S-(2-methylbutanoyl)dihydrolipoyllysine | intracellular | 2.3.1.168 | AMEC673_09785 or AMEC673_09775 or AMEC673_09780 or AMEC673_14340 | -
MNXR60448_i: R07604 | H(+) + [Dihydrolipoyllysine-residue (2-methylpropanoyl)transferase] S-(2-methylbutanoyl)dihydrolipoyllysine + Thiamine diphosphate <-> 2-Methyl-1-hydroxybutyl-TPP + Enzyme N6-(lipoyl)lysine | intracellular | 1.2.4.4 | AMEC673_09775 or AMEC673_09780 or AMEC673_09785 or AMEC673_14340 | -
MNXR60447_i: R07603 | 2 H(+) + (S)-3-methyl-2-oxovalerate + Thiamine diphosphate <-> CO(2) + 2-Methyl-1-hydroxybutyl-TPP | intracellular | 1.2.4.4 | AMEC673_09775 or AMEC673_09780 or AMEC673_09785 or AMEC673_14340 | -
MNXR60443_i: R07599 | 2 H(+) + 3-methyl-2-oxobutanoate + Thiamine diphosphate <-> CO(2) + 2-Methyl-1-hydroxypropyl-TPP | intracellular | 1.2.4.4 | AMEC673_09775 or AMEC673_09780 | -
MNXR60444_i: R07600 | H(+) + [Dihydrolipoyllysine-residue (2-methylpropanoyl)transferase] S-(2-methylpropanoyl)dihydrolipoyllysine + Thiamine diphosphate <-> 2-Methyl-1-hydroxypropyl-TPP + Enzyme N6-(lipoyl)lysine | intracellular | 1.2.4.4 | AMEC673_09775 or AMEC673_09780 | -
MNXR60446_i: R07602 | H(+) + [Dihydrolipoyllysine-residue (2-methylpropanoyl)transferase] S-(3-methylbutanoyl)dihydrolipoyllysine + Thiamine diphosphate <-> 3-Methyl-1-hydroxybutyl-TPP + Enzyme N6-(lipoyl)lysine | intracellular | 1.2.4.4 | AMEC673_09775 or AMEC673_09780 | -
MNXR60445_i: R07601 | 2 H(+) + 4-methyl-2-oxopentanoate + Thiamine diphosphate <-> CO(2) + 3-Methyl-1-hydroxybutyl-TPP | intracellular | 1.2.4.4 | AMEC673_09775 or AMEC673_09780 | -
MNXR3609_i: (S)-Methylmalonate semialdehyde:NAD+ oxidoreductase (CoA-propanoylating) | CoA + NAD(+) + (S)-methylmalonate semialdehyde <-> NADH(2-) + CO(2) + propionyl-CoA(4-) | intracellular | 1.2.1.27 | AMEC673_15885 or AMEC673_16405 | -
MNXR15507_i: (3R)-beta-leucine:NAD+ oxidoreductase(deaminating) | H2O + (3R)-beta-leucine zwitterion + NAD(+) <-> H(+) + NADH(2-) + NH4(+) + 3-oxo-4-methylpentanoate | intracellular | 1.4.1.9 | AMEC673_05245 | -
MNXR5732_i: L-leucine:NAD+ oxidoreductase (deaminating) | H(+) + NADH(2-) + NH4(+) + 4-methyl-2-oxopentanoate <-> L-leucine zwitterion + H2O + NAD(+) | intracellular | 1.4.1.9 | AMEC673_05245 or AMEC673_01430 | -
MNXR31792_i: L-Leucine:2-oxoglutarate aminotransferase | 4-methyl-2-oxopentanoate + L-glutamate <-> L-leucine zwitterion + 2-oxoglutarate | intracellular | 2.6.1.42, 2.6.1.6, 2.6.1.67 | AMEC673_01430 or AMEC673_05245 | -
MNXR32586_i: L-Valine:2-oxoglutarate aminotransferase | 3-methyl-2-oxobutanoate + L-glutamate <-> L-valine zwitterion + 2-oxoglutarate | intracellular | 2.6.1.42, 2.6.1.6 | AMEC673_01430 or AMEC673_05245 or AMEC673_11010 | -
MNXR31743_i: L-Isoleucine:2-oxoglutarate aminotransferase | 2-oxoglutarate + L-isoleucine zwitterion <-> (S)-3-methyl-2-oxovalerate + L-glutamate | intracellular | 2.6.1.42, 2.6.1.67 | AMEC673_01430 or AMEC673_05245 | -
MNXR5949_i: L-Isoleucine:oxygen oxidoreductase (deaminating) | H2O + L-isoleucine zwitterion + dioxygen <-> NH4(+) + hydrogen peroxide + (S)-3-methyl-2-oxovalerate | intracellular | 1.4.3.2 | AMEC673_01430 | -
MNXR14818_i: L-Valine:NAD+ oxidoreductase(deaminating) | H(+) + NADH(2-) + NH4(+) + 3-methyl-2-oxobutanoate <-> L-valine zwitterion + H2O + NAD(+) | intracellular | 1.4.1.23, 1.4.1.9 | AMEC673_05245 or AMEC673_01430 or AMEC673_11010 | -
MNXR2960_i: 3-Hydroxy-2-methylpropanoate:NAD+ oxidoreductase | 3-hydroxy-2-isobutyrate + NAD(+) <-> H(+) + NADH(2-) + (S)-methylmalonate semialdehyde | intracellular | 1.1.1.31, 1.1.1.35 | AMEC673_02395 or AMEC673_05875 | -
MNXR15106_i: 2-methylpropanoyl-CoA:enzyme N6-(dihydrolipoyl)lysine S-(2-methylpropanoyl)transferase | dihydrolipoylprotein + isobutyryl-CoA <-> CoA + [Dihydrolipoyllysine-residue (2-methylpropanoyl)transferase] S-(2-methylpropanoyl)dihydrolipoyllysine | intracellular | 2.3.1.168 | AMEC673_09785 | -
MNXR15557_i: 3-methylbutanoyl-CoA:enzyme N6-(dihydrolipoyl)lysine S-(3-methylbutanoyl)transferase | dihydrolipoylprotein + isovaleryl-CoA <-> CoA + [Dihydrolipoyllysine-residue (2-methylpropanoyl)transferase] S-(3-methylbutanoyl)dihydrolipoyllysine | intracellular | 2.3.1.168 | AMEC673_09785 | -
MNXR32870_i: (S)-3-Hydroxyisobutyryl-CoA hydro-lyase | H2O + methacrylyl-CoA <-> (S)-3-hydroxyisobutyryl-CoA | intracellular | 4.2.1.17 | AMEC673_02395 or AMEC673_05875 or AMEC673_12185 or AMEC673_13715 | -